Biosynthesis of amino acids - Pantoea sp. MT58
KEGG pathway pamt01230
Organism: Pantoea sp. MT58 (Prokaryotes > Bacteria > Enterobacteria > Pantoea)
Projected from a reference pathway through KEGG orthologs, so not all of it need apply to this organism.
Only part of this genome's gene assignments is listed here.
Class: Pathway map

This map presents a modular architecture of the biosynthesis pathways of twenty amino acids, which may be viewed as consisting of the core part and its extensions. The core part is the KEGG module for conversion of three-carbon compounds from glyceraldehyde-3P to pyruvate, together with the pathways around serine and glycine. This KEGG module is the most conserved one in the KEGG MODULE database and is found in almost all the completely sequenced genomes. The extensions are the pathways containing the reaction modules RM001, RM033, RM032, and RM002 for biosynthesis of branched-chain amino acids (left) and basic amino acids (bottom), and the pathways for biosynthesis of histidine and aromatic amino acids (top right). It is interesting to note that the so-called essential amino acids that cannot be synthesized in human and other organisms generally appear in these extensions. Furthermore, the bottom extension of basic amino acids appears to be most divergent containing multiple pathways for lysine biosynthesis and multiple gene sets for arginine biosynthesis.

Valine/isoleucine biosynthesis, pyruvate => valine / 2-oxobutanoate => isoleucine (module M00019, complete in this genome)
1) Pyruvate => (S)-2-Acetolactate. (S)-2-Acetolactate + CO2 <=> 2 Pyruvate (R00226, EC 2.2.1.6). Catalysed by acetolactate synthase I/II/III large subunit: IAI47_01020, alsS (IAI47_21745); acetolactate synthase I/III small subunit: ilvN (IAI47_15985); acetolactate synthase II small subunit: ilvM (IAI47_01025).
2) (S)-2-Acetolactate <=> 3-Hydroxy-3-methyl-2-oxobutanoic acid (R05071, EC 1.1.1.86). Catalysed by ketol-acid reductoisomerase: ilvC (IAI47_01050).
3) 3-Hydroxy-3-methyl-2-oxobutanoic acid => (R)-2,3-Dihydroxy-3-methylbutanoate. (R)-2,3-Dihydroxy-3-methylbutanoate + NADP+ <=> 3-Hydroxy-3-methyl-2-oxobutanoic acid + NADPH + H+ (R04440, EC 1.1.1.86). Catalysed by ketol-acid reductoisomerase: ilvC.
* Alternative to steps 2-3: (S)-2-Acetolactate => (R)-2,3-Dihydroxy-3-methylbutanoate. (R)-2,3-Dihydroxy-3-methylbutanoate + NADP+ <=> (S)-2-Acetolactate + NADPH + H+ (R04439, EC 1.1.1.86). Catalysed by ketol-acid reductoisomerase: ilvC.
4) (R)-2,3-Dihydroxy-3-methylbutanoate => 3-Methyl-2-oxobutanoic acid. (R)-2,3-Dihydroxy-3-methylbutanoate <=> 3-Methyl-2-oxobutanoic acid + H2O (R04441, EC 4.2.1.9). Catalysed by dihydroxy-acid dehydratase: ilvD (IAI47_01035).
5) 3-Methyl-2-oxobutanoic acid <=> L-Valine. L-Valine + 2-Oxoglutarate <=> 3-Methyl-2-oxobutanoic acid + L-Glutamate (R01214, EC 2.6.1.42). Catalysed by branched-chain amino acid aminotransferase: IAI47_01030.
6) New starting compound: 2-Oxobutanoate => (S)-2-Aceto-2-hydroxybutanoate. Pyruvate + 2-Oxobutanoate <=> (S)-2-Aceto-2-hydroxybutanoate + CO2 (R08648, EC 2.2.1.6). Catalysed by acetolactate synthase I/II/III large subunit: IAI47_01020, alsS; acetolactate synthase I/III small subunit: ilvN; acetolactate synthase II small subunit: ilvM.
7) (S)-2-Aceto-2-hydroxybutanoate <=> (R)-3-Hydroxy-3-methyl-2-oxopentanoate (R05069, EC 1.1.1.86). Catalysed by ketol-acid reductoisomerase: ilvC.
8) (R)-3-Hydroxy-3-methyl-2-oxopentanoate => (R)-2,3-Dihydroxy-3-methylpentanoate. (R)-2,3-Dihydroxy-3-methylpentanoate + NADP+ <=> (R)-3-Hydroxy-3-methyl-2-oxopentanoate + NADPH + H+ (R05068, EC 1.1.1.86). Catalysed by ketol-acid reductoisomerase: ilvC.
9) (R)-2,3-Dihydroxy-3-methylpentanoate => (S)-3-Methyl-2-oxopentanoic acid. (R)-2,3-Dihydroxy-3-methylpentanoate <=> (S)-3-Methyl-2-oxopentanoic acid + H2O (R05070, EC 4.2.1.9). Catalysed by dihydroxy-acid dehydratase: ilvD.
10) (S)-3-Methyl-2-oxopentanoic acid <=> L-Isoleucine. L-Isoleucine + 2-Oxoglutarate <=> (S)-3-Methyl-2-oxopentanoic acid + L-Glutamate (R02199, EC 2.6.1.42). Catalysed by branched-chain amino acid aminotransferase: IAI47_01030.

Methionine biosynthesis, aspartate => homoserine => methionine (module M00017, complete in this genome)
1) L-Aspartate => 4-Phospho-L-aspartate. ATP + L-Aspartate <=> ADP + 4-Phospho-L-aspartate (R00480, EC 2.7.2.4). Catalysed by aspartate kinase: lysC (IAI47_17960); bifunctional aspartokinase / homoserine dehydrogenase 1: thrA (IAI47_16215).
2) 4-Phospho-L-aspartate => L-Aspartate 4-semialdehyde. L-Aspartate 4-semialdehyde + Orthophosphate + NADP+ <=> 4-Phospho-L-aspartate + NADPH + H+ (R02291, EC 1.2.1.11). Catalysed by aspartate-semialdehyde dehydrogenase: asd (IAI47_01675).
3) L-Aspartate 4-semialdehyde => L-Homoserine. L-Homoserine + NAD+ <=> L-Aspartate 4-semialdehyde + NADH + H+ (R01773, EC 1.1.1.3). Catalysed by bifunctional aspartokinase / homoserine dehydrogenase 1: thrA. Alternatively: L-Homoserine + NADP+ <=> L-Aspartate 4-semialdehyde + NADPH + H+ (R01775, EC 1.1.1.3). Catalysed by bifunctional aspartokinase / homoserine dehydrogenase 1: thrA.
4) L-Homoserine => O-Succinyl-L-homoserine. Succinyl-CoA + L-Homoserine <=> CoA + O-Succinyl-L-homoserine (R01777, EC 2.3.1.46). Catalysed by homoserine O-succinyltransferase/O-acetyltransferase: metA (IAI47_18015).
5) O-Succinyl-L-homoserine => L-Cystathionine. O-Succinyl-L-homoserine + L-Cysteine <=> L-Cystathionine + Succinate (R03260, EC 2.5.1.48). Catalysed by cystathionine gamma-synthase: metB (IAI47_00880).
6) From the product of step 3: L-Homoserine => O-Phospho-L-homoserine. ATP + L-Homoserine <=> ADP + O-Phospho-L-homoserine (R01771, EC 2.7.1.39). Catalysed by homoserine kinase: thrB (IAI47_16210).
7) O-Phospho-L-homoserine => L-Cystathionine. Reaction R13363.
8) L-Cystathionine => L-Homocysteine. L-Cystathionine + H2O <=> L-Homocysteine + Ammonia + Pyruvate (R01286, EC 4.4.1.13). Catalysed by cysteine-S-conjugate beta-lyase: metC (IAI47_03215).
9) L-Homocysteine => L-Methionine. 5-Methyltetrahydrofolate + L-Homocysteine <=> Tetrahydrofolate + L-Methionine (R00946, EC 2.1.1.13). Catalysed by 5-methyltetrahydrofolate--homocysteine methyltransferase: metH (IAI47_17990). Alternatively: 5-Methyltetrahydropteroyltri-L-glutamate + L-Homocysteine <=> Tetrahydropteroyltri-L-glutamate + L-Methionine (R04405, EC 2.1.1.14). Catalysed by 5-methyltetrahydropteroyltriglutamate--homocysteine methyltransferase: metE (IAI47_18310).

Lysine biosynthesis, succinyl-DAP pathway, aspartate => lysine (module M00016, complete in this genome)
1) L-Aspartate => 4-Phospho-L-aspartate. Reaction R00480 (lysC, thrA), as in step 1 of module M00017.
2) 4-Phospho-L-aspartate => L-Aspartate 4-semialdehyde. Reaction R02291 (asd), as in step 2 of module M00017.
3) L-Aspartate 4-semialdehyde => (2S,4S)-4-Hydroxy-2,3,4,5-tetrahydrodipicolinate. Reaction R10147.
4) (2S,4S)-4-Hydroxy-2,3,4,5-tetrahydrodipicolinate => 2,3,4,5-Tetrahydrodipicolinate. 2,3,4,5-Tetrahydrodipicolinate + NAD+ + H2O <=> (2S,4S)-4-Hydroxy-2,3,4,5-tetrahydrodipicolinate + NADH + H+ (R04198, EC 1.17.1.8). Catalysed by 4-hydroxy-tetrahydrodipicolinate reductase: dapB (IAI47_16125). Alternatively: 2,3,4,5-Tetrahydrodipicolinate + NADP+ + H2O <=> (2S,4S)-4-Hydroxy-2,3,4,5-tetrahydrodipicolinate + NADPH + H+ (R04199, EC 1.17.1.8). Catalysed by 4-hydroxy-tetrahydrodipicolinate reductase: dapB.
5) 2,3,4,5-Tetrahydrodipicolinate => N-Succinyl-2-L-amino-6-oxoheptanedioate. Succinyl-CoA + 2,3,4,5-Tetrahydrodipicolinate + H2O <=> CoA + N-Succinyl-2-L-amino-6-oxoheptanedioate (R04365, EC 2.3.1.117). Catalysed by 2,3,4,5-tetrahydropyridine-2,6-dicarboxylate N-succinyltransferase: dapD (IAI47_15545).
6) N-Succinyl-2-L-amino-6-oxoheptanedioate => N-Succinyl-LL-2,6-diaminoheptanedioate. N-Succinyl-LL-2,6-diaminoheptanedioate + 2-Oxoglutarate <=> N-Succinyl-2-L-amino-6-oxoheptanedioate + L-Glutamate (R04475, EC 2.6.1.17). Catalysed by N-succinyldiaminopimelate aminotransferase: dapC (IAI47_19335).
7) N-Succinyl-LL-2,6-diaminoheptanedioate => LL-2,6-Diaminoheptanedioate. Reaction R02734.
8) LL-2,6-Diaminoheptanedioate <=> meso-2,6-Diaminoheptanedioate (R02735, EC 5.1.1.7). Catalysed by diaminopimelate epimerase: dapF (IAI47_18410).
9) meso-2,6-Diaminoheptanedioate => L-Lysine. meso-2,6-Diaminoheptanedioate <=> L-Lysine + CO2 (R00451, EC 4.1.1.20). Catalysed by diaminopimelate decarboxylase: lysA (IAI47_03860).

Shikimate pathway, phosphoenolpyruvate + erythrose-4P => chorismate (module M00022, complete in this genome)
1) Phosphoenolpyruvate + D-Erythrose 4-phosphate => 2-Dehydro-3-deoxy-D-arabino-heptonate 7-phosphate. Reaction R01826.
2) 2-Dehydro-3-deoxy-D-arabino-heptonate 7-phosphate => 3-Dehydroquinate. 2-Dehydro-3-deoxy-D-arabino-heptonate 7-phosphate <=> 3-Dehydroquinate + Orthophosphate (R03083, EC 4.2.3.4). Catalysed by 3-dehydroquinate synthase: aroB (IAI47_01895).
3) 3-Dehydroquinate => 3-Dehydroshikimate. 3-Dehydroquinate <=> 3-Dehydroshikimate + H2O (R03084, EC 4.2.1.10). Catalysed by 3-dehydroquinate dehydratase II: aroQ (IAI47_02415).
4) 3-Dehydroshikimate => Shikimate. Shikimate + NADP+ <=> 3-Dehydroshikimate + NADPH + H+ (R02413, EC 1.1.1.25). Catalysed by shikimate dehydrogenase: aroE (IAI47_02315).
5) Shikimate => Shikimate 3-phosphate. ATP + Shikimate <=> ADP + Shikimate 3-phosphate (R02412, EC 2.7.1.71). Catalysed by shikimate kinase: aroK (IAI47_01890), aroL (IAI47_14930).
6) Shikimate 3-phosphate => 5-O-(1-Carboxyvinyl)-3-phosphoshikimate. Phosphoenolpyruvate + Shikimate 3-phosphate <=> Orthophosphate + 5-O-(1-Carboxyvinyl)-3-phosphoshikimate (R03460, EC 2.5.1.19). Catalysed by 3-phosphoshikimate 1-carboxyvinyltransferase: aroA (IAI47_12860).
7) 5-O-(1-Carboxyvinyl)-3-phosphoshikimate => Chorismate. 5-O-(1-Carboxyvinyl)-3-phosphoshikimate <=> Chorismate + Orthophosphate (R01714, EC 4.2.3.5). Catalysed by chorismate synthase: aroC (IAI47_06150).

Histidine biosynthesis, PRPP => histidine (module M00026, complete in this genome)
1) 5-Phospho-alpha-D-ribose 1-diphosphate => 1-(5-Phospho-D-ribosyl)-ATP. 1-(5-Phospho-D-ribosyl)-ATP + Diphosphate <=> ATP + 5-Phospho-alpha-D-ribose 1-diphosphate (R01071, EC 2.4.2.17). Catalysed by ATP phosphoribosyltransferase: hisG (IAI47_07095).
2) 1-(5-Phospho-D-ribosyl)-ATP => Phosphoribosyl-AMP. Reaction R04035.
3) Phosphoribosyl-AMP => 5-(5-Phospho-D-ribosylaminoformimino)-1-(5-phosphoribosyl)-imidazole-4-carboxamide. Reaction R04037.
4) 5-(5-Phospho-D-ribosylaminoformimino)-1-(5-phosphoribosyl)-imidazole-4-carboxamide <=> N-(5'-Phospho-D-1'-ribulosylformimino)-5-amino-1-(5''-phospho-D-ribosyl)-4-imidazolecarboxamide (R04640, EC 5.3.1.16). Catalysed by phosphoribosylformimino-5-aminoimidazole carboxamide ribotide isomerase: hisA (IAI47_07070).
5) N-(5'-Phospho-D-1'-ribulosylformimino)-5-amino-1-(5''-phospho-D-ribosyl)-4-imidazolecarboxamide => D-erythro-1-(Imidazol-4-yl)glycerol 3-phosphate. N-(5'-Phospho-D-1'-ribulosylformimino)-5-amino-1-(5''-phospho-D-ribosyl)-4-imidazolecarboxamide + L-Glutamine <=> D-erythro-1-(Imidazol-4-yl)glycerol 3-phosphate + 1-(5'-Phosphoribosyl)-5-amino-4-imidazolecarboxamide + L-Glutamate (R04558, EC 4.3.2.10). Catalysed by imidazole glycerol-phosphate synthase subunit HisF: hisF (IAI47_07065); imidazole glycerol-phosphate synthase subunit HisH: hisH (IAI47_07075).
6) D-erythro-1-(Imidazol-4-yl)glycerol 3-phosphate => 3-(Imidazol-4-yl)-2-oxopropyl phosphate. D-erythro-1-(Imidazol-4-yl)glycerol 3-phosphate <=> 3-(Imidazol-4-yl)-2-oxopropyl phosphate + H2O (R03457, EC 4.2.1.19). Catalysed by imidazoleglycerol-phosphate dehydratase / histidinol-phosphatase: hisB (IAI47_07080).
7) 3-(Imidazol-4-yl)-2-oxopropyl phosphate => L-Histidinol phosphate. L-Histidinol phosphate + 2-Oxoglutarate <=> 3-(Imidazol-4-yl)-2-oxopropyl phosphate + L-Glutamate (R03243, EC 2.6.1.9). Catalysed by histidinol-phosphate aminotransferase: hisC (IAI47_07085).
8) L-Histidinol phosphate => L-Histidinol. L-Histidinol phosphate + H2O <=> L-Histidinol + Orthophosphate (R03013, EC 3.1.3.15). Catalysed by imidazoleglycerol-phosphate dehydratase / histidinol-phosphatase: hisB.
9) L-Histidinol => L-Histidinal. L-Histidinol + NAD+ <=> L-Histidinal + NADH + H+ (R03012, EC 1.1.1.23). Catalysed by histidinol dehydrogenase: hisD (IAI47_07090).
10) L-Histidinal => L-Histidine. L-Histidinal + H2O + NAD+ <=> L-Histidine + NADH + H+ (R01163, EC 1.1.1.23). Catalysed by histidinol dehydrogenase: hisD.

Glycolysis, core module involving three-carbon compounds (module M00002, complete in this genome)
1) Glycerone phosphate <=> D-Glyceraldehyde 3-phosphate. D-Glyceraldehyde 3-phosphate <=> Glycerone phosphate (R01015, EC 5.3.1.1). Catalysed by triosephosphate isomerase (TIM): tpiA (IAI47_00795).
2) D-Glyceraldehyde 3-phosphate <=> 3-Phospho-D-glyceroyl phosphate. D-Glyceraldehyde 3-phosphate + Orthophosphate + NAD+ <=> 3-Phospho-D-glyceroyl phosphate + NADH + H+ (R01061, EC 1.2.1.12). Catalysed by glyceraldehyde 3-phosphate dehydrogenase (phosphorylating): gapA (IAI47_08945).
3) 3-Phospho-D-glyceroyl phosphate <=> 3-Phospho-D-glycerate. ATP + 3-Phospho-D-glycerate <=> ADP + 3-Phospho-D-glyceroyl phosphate (R01512, EC 2.7.2.3). Catalysed by phosphoglycerate kinase: pgk (IAI47_03690).
4) 3-Phospho-D-glycerate <=> 2-Phospho-D-glycerate. 2-Phospho-D-glycerate <=> 3-Phospho-D-glycerate (R01518, EC 5.4.2.11). Catalysed by 2,3-bisphosphoglycerate-dependent phosphoglycerate mutase: gpmA (IAI47_13600); 2,3-bisphosphoglycerate-dependent phosphoglycerate mutase: gpmB (IAI47_16245).
5) 2-Phospho-D-glycerate <=> Phosphoenolpyruvate. 2-Phospho-D-glycerate <=> Phosphoenolpyruvate + H2O (R00658, EC 4.2.1.11). Catalysed by enolase 1/2/3: eno (IAI47_04135).
6) Phosphoenolpyruvate => Pyruvate. ATP + Pyruvate <=> ADP + Phosphoenolpyruvate (R00200, EC 2.7.1.40). Catalysed by pyruvate kinase: pyk (IAI47_08485), pykF (IAI47_10840).

Ornithine biosynthesis, glutamate => ornithine (module M00028, complete in this genome)
1) L-Glutamate => N-Acetyl-L-glutamate. Acetyl-CoA + L-Glutamate <=> CoA + N-Acetyl-L-glutamate (R00259, EC 2.3.1.1). Catalysed by amino-acid N-acetyltransferase: argA (IAI47_03975).
2) N-Acetyl-L-glutamate => N-Acetyl-L-glutamate 5-phosphate. ATP + N-Acetyl-L-glutamate <=> ADP + N-Acetyl-L-glutamate 5-phosphate (R02649, EC 2.7.2.8). Catalysed by acetylglutamate kinase: argB (IAI47_00910).
3) N-Acetyl-L-glutamate 5-phosphate => N-Acetyl-L-glutamate 5-semialdehyde. N-Acetyl-L-glutamate 5-semialdehyde + Orthophosphate + NADP+ <=> N-Acetyl-L-glutamate 5-phosphate + NADPH + H+ (R03443, EC 1.2.1.38). Catalysed by N-acetyl-gamma-glutamyl-phosphate reductase: argC (IAI47_00905).
4) N-Acetyl-L-glutamate 5-semialdehyde => N-Acetylornithine. Reaction R02283.
5) N-Acetylornithine => L-Ornithine. N-Acetylornithine + H2O <=> Acetate + L-Ornithine (R00669, EC 3.5.1.16). Catalysed by acetylornithine deacetylase: argE (IAI47_00900).

Serine biosynthesis, glycerate-3P => serine (module M00020, complete in this genome)
1) 3-Phospho-D-glycerate <=> 3-Phosphonooxypyruvate. 3-Phospho-D-glycerate + NAD+ <=> 3-Phosphonooxypyruvate + NADH + H+ (R01513, EC 1.1.1.95). Catalysed by D-3-phosphoglycerate dehydrogenase / 2-oxoglutarate reductase: serA (IAI47_03725).
2) 3-Phosphonooxypyruvate <=> O-Phospho-L-serine. O-Phospho-L-serine + 2-Oxoglutarate <=> 3-Phosphonooxypyruvate + L-Glutamate (R04173, EC 2.6.1.52). Catalysed by phosphoserine aminotransferase: serC (IAI47_12865).
3) O-Phospho-L-serine => L-Serine. O-Phospho-L-serine + H2O <=> L-Serine + Orthophosphate (R00582, EC 3.1.3.3). Catalysed by phosphoserine phosphatase: serB (IAI47_16350).

Tryptophan biosynthesis, chorismate => tryptophan (module M00023, complete in this genome)
1) Chorismate => Anthranilate. Chorismate + Ammonia <=> Anthranilate + Pyruvate + H2O (R00985, EC 4.1.3.27). Catalysed by anthranilate synthase component I: IAI47_09190. Alternatively: Chorismate + L-Glutamine <=> Anthranilate + Pyruvate + L-Glutamate (R00986, EC 4.1.3.27). Catalysed by anthranilate synthase component I: IAI47_09190.
2) Anthranilate => N-(5-Phospho-D-ribosyl)anthranilate. Reaction R01073.
3) N-(5-Phospho-D-ribosyl)anthranilate => 1-(2-Carboxyphenylamino)-1-deoxy-D-ribulose 5-phosphate. Reaction R03509.
4) 1-(2-Carboxyphenylamino)-1-deoxy-D-ribulose 5-phosphate => Indoleglycerol phosphate. Reaction R03508.
5) Indoleglycerol phosphate => L-Tryptophan. L-Serine + Indoleglycerol phosphate <=> L-Tryptophan + D-Glyceraldehyde 3-phosphate + H2O (R02722, EC 4.2.1.20). Catalysed by tryptophan synthase alpha chain: trpA (IAI47_09165).

Phenylalanine biosynthesis, chorismate => phenylpyruvate => phenylalanine (module M00024, complete in this genome)
1) Chorismate <=> Prephenate (R01715, EC 5.4.99.5). Catalysed by chorismate mutase / prephenate dehydratase: pheA (IAI47_04410); chorismate mutase / prephenate dehydrogenase: tyrA (IAI47_04405).
2) Prephenate => Phenylpyruvate. Prephenate <=> Phenylpyruvate + H2O + CO2 (R01373, EC 4.2.1.51). Catalysed by chorismate mutase / prephenate dehydratase: pheA.
3) Phenylpyruvate => L-Phenylalanine. L-Phenylalanine + 2-Oxoglutarate <=> Phenylpyruvate + L-Glutamate (R00694, EC 2.6.1.57, 2.6.1.9). Catalysed by histidinol-phosphate aminotransferase: hisC; aromatic-amino-acid transaminase: IAI47_17835.

Tyrosine biosynthesis, chorismate => HPP => tyrosine (module M00025, complete in this genome)
1) Chorismate => Prephenate. Reaction R01715 (pheA, tyrA), as in step 1 of module M00024.
2) Prephenate => 3-(4-Hydroxyphenyl)pyruvate. Prephenate + NAD+ <=> 3-(4-Hydroxyphenyl)pyruvate + CO2 + NADH + H+ (R01728, EC 1.3.1.12). Catalysed by chorismate mutase / prephenate dehydrogenase: tyrA.
3) 3-(4-Hydroxyphenyl)pyruvate => L-Tyrosine. L-Tyrosine + 2-Oxoglutarate <=> 3-(4-Hydroxyphenyl)pyruvate + L-Glutamate (R00734, EC 2.6.1.57, 2.6.1.9). Catalysed by histidinol-phosphate aminotransferase: hisC; aromatic-amino-acid transaminase: IAI47_17835.

Citrate cycle, first carbon oxidation, oxaloacetate => 2-oxoglutarate (module M00010, complete in this genome)
1) Oxaloacetate + Acetyl-CoA => Citrate. Citrate + CoA <=> Acetyl-CoA + H2O + Oxaloacetate (R00351, EC 2.3.3.1). Catalysed by citrate synthase: IAI47_13770.
2) Citrate => Isocitrate. Citrate <=> cis-Aconitate + H2O (R01325, EC 4.2.1.3). Catalysed by aconitate hydratase 2 / 2-methylisocitrate dehydratase: acnB (IAI47_15770); aconitate hydratase A / 2-methylisocitrate dehydratase: acnA (IAI47_09250). Then: Isocitrate <=> cis-Aconitate + H2O (R01900, EC 4.2.1.3). Catalysed by aconitate hydratase 2 / 2-methylisocitrate dehydratase: acnB; aconitate hydratase A / 2-methylisocitrate dehydratase: acnA. Alternatively: Citrate <=> Isocitrate (R01324, EC 4.2.1.3). Catalysed by aconitate hydratase 2 / 2-methylisocitrate dehydratase: acnB; aconitate hydratase A / 2-methylisocitrate dehydratase: acnA.
3) Isocitrate => 2-Oxoglutarate. Isocitrate + NADP+ <=> Oxalosuccinate + NADPH + H+ (R01899, EC 1.1.1.42). Catalysed by isocitrate dehydrogenase: icd (IAI47_11900). Then: Oxalosuccinate <=> 2-Oxoglutarate + CO2 (R00268, EC 1.1.1.42). Catalysed by isocitrate dehydrogenase: icd. Alternatively: Isocitrate + NADP+ <=> 2-Oxoglutarate + CO2 + NADPH + H+ (R00267, EC 1.1.1.42). Catalysed by isocitrate dehydrogenase: icd.

Pentose phosphate pathway, non-oxidative phase, fructose-6P => ribose-5P (module M00007, complete in this genome)
1) D-Fructose 6-phosphate + D-Glyceraldehyde 3-phosphate <=> D-Erythrose 4-phosphate + D-Xylulose 5-phosphate. Reaction R01067.
2) D-Erythrose 4-phosphate + D-Fructose 6-phosphate <=> Sedoheptulose 7-phosphate + D-Glyceraldehyde 3-phosphate. Sedoheptulose 7-phosphate + D-Glyceraldehyde 3-phosphate <=> D-Erythrose 4-phosphate + D-Fructose 6-phosphate (R08575, EC 2.2.1.2). Catalysed by transaldolase: tal (IAI47_05355), tal (IAI47_16195).
3) Sedoheptulose 7-phosphate + D-Glyceraldehyde 3-phosphate <=> D-Ribose 5-phosphate + D-Xylulose 5-phosphate. Reaction R01641.
4) D-Xylulose 5-phosphate <=> D-Ribulose 5-phosphate. D-Ribulose 5-phosphate <=> D-Xylulose 5-phosphate (R01529, EC 5.1.3.1). Catalysed by ribulose-phosphate 3-epimerase: rpe (IAI47_01910), rpe (IAI47_19235).
5) D-Ribulose 5-phosphate <=> D-Ribose 5-phosphate. D-Ribose 5-phosphate <=> D-Ribulose 5-phosphate (R01056, EC 5.3.1.6). Catalysed by ribose 5-phosphate isomerase A: rpiA (IAI47_03720).

Proline biosynthesis, glutamate => proline (module M00015, complete in this genome)
1) L-Glutamate => L-Glutamyl 5-phosphate. ATP + L-Glutamate <=> ADP + L-Glutamyl 5-phosphate (R00239, EC 2.7.2.11). Catalysed by glutamate 5-kinase: proB (IAI47_15120).
2) L-Glutamyl 5-phosphate => L-Glutamate 5-semialdehyde. L-Glutamate 5-semialdehyde + Orthophosphate + NADP+ <=> L-Glutamyl 5-phosphate + NADPH + H+ (R03313, EC 1.2.1.41). Catalysed by glutamate-5-semialdehyde dehydrogenase: proA (IAI47_15115).
3) L-Glutamate 5-semialdehyde => (S)-1-Pyrroline-5-carboxylate. L-Glutamate 5-semialdehyde <=> (S)-1-Pyrroline-5-carboxylate + H2O (R03314). Non-enzymatic.
4) (S)-1-Pyrroline-5-carboxylate => L-Proline. L-Proline + NADP+ <=> (S)-1-Pyrroline-5-carboxylate + NADPH + H+ (R01251, EC 1.5.1.2). Catalysed by pyrroline-5-carboxylate reductase: proC (IAI47_14945).

Isoleucine biosynthesis, pyruvate => 2-oxobutanoate (module M00535, partly present)
1) Pyruvate => (R)-2-Methylmalate. Reaction R07399.
2) (R)-2-Methylmalate => 2-Methylmaleate. (R)-2-Methylmalate <=> 2-Methylmaleate + H2O (R03896, EC 4.2.1.35). Catalysed by 3-isopropylmalate/(R)-2-methylmalate dehydratase large subunit: leuC (IAI47_16010); 3-isopropylmalate/(R)-2-methylmalate dehydratase small subunit: leuD (IAI47_16015).
3) 2-Methylmaleate => D-erythro-3-Methylmalate. 2-Methylmaleate + H2O <=> D-erythro-3-Methylmalate (R03898, EC 4.2.1.35). Catalysed by 3-isopropylmalate/(R)-2-methylmalate dehydratase large subunit: leuC; 3-isopropylmalate/(R)-2-methylmalate dehydratase small subunit: leuD.
4) D-erythro-3-Methylmalate => 2-Oxobutanoate. 2-Oxobutanoate + CO2 + NADH + H+ <=> D-erythro-3-Methylmalate + NAD+ (R00994, EC 1.1.1.85). Catalysed by 3-isopropylmalate dehydrogenase: leuB (IAI47_16005).

Arginine biosynthesis, ornithine => arginine (module M00844, partly present)
1) Carbamoyl phosphate + L-Ornithine => L-Citrulline. Carbamoyl phosphate + L-Ornithine <=> Orthophosphate + L-Citrulline (R01398, EC 2.1.3.3). Catalysed by ornithine carbamoyltransferase: argF (IAI47_16830), argF (IAI47_16845).
2) L-Citrulline + L-Aspartate => N-(L-Arginino)succinate. Reaction R01954.
3) N-(L-Arginino)succinate => L-Arginine + Fumarate. N-(L-Arginino)succinate <=> Fumarate + L-Arginine (R01086, EC 4.3.2.1). Catalysed by argininosuccinate lyase: argH (IAI47_00920).

Further reactions
* N-Acetyl-L-citrulline => L-Citrulline. N-Acetyl-L-citrulline + H2O <=> Acetate + L-Citrulline (R09107, EC 3.5.1.16). Catalysed by acetylornithine deacetylase: argE.
* L-Methionine => S-Adenosyl-L-methionine. Orthophosphate + Diphosphate + S-Adenosyl-L-methionine <=> ATP + L-Methionine + H2O (R00177, EC 2.5.1.6). Catalysed by S-adenosylmethionine synthetase: metK (IAI47_03655).
* S-Adenosyl-L-homocysteine => S-Ribosyl-L-homocysteine. S-Adenosyl-L-homocysteine + H2O <=> S-Ribosyl-L-homocysteine + Adenine (R00194, EC 3.2.2.9). Catalysed by adenosylhomocysteine nucleosidase: mtnN (IAI47_15570).
* O-Phospho-L-homoserine => L-Threonine. O-Phospho-L-homoserine + H2O <=> L-Threonine + Orthophosphate (R01466, EC 4.2.3.1). Catalysed by threonine synthase: thrC (IAI47_16205).
* Prephenate => L-Arogenate. Oxaloacetate + L-Arogenate <=> L-Aspartate + Prephenate (R01731, EC 2.6.1.57). Catalysed by aromatic-amino-acid transaminase: IAI47_17835.
* L-Arogenate => L-Phenylalanine. L-Arogenate <=> L-Phenylalanine + H2O + CO2 (R00691, EC 4.2.1.51). Catalysed by chorismate mutase / prephenate dehydratase: pheA.
* L-Serine => O-Acetyl-L-serine. L-Serine + Acetyl-CoA <=> O-Acetyl-L-serine + CoA (R00586, EC 2.3.1.30). Catalysed by serine O-acetyltransferase: cysE (IAI47_00745).
* D-Ribose 5-phosphate => 5-Phospho-alpha-D-ribose 1-diphosphate. ATP + D-Ribose 5-phosphate <=> AMP + 5-Phospho-alpha-D-ribose 1-diphosphate (R01049, EC 2.7.6.1). Catalysed by ribose-phosphate pyrophosphokinase: prs (IAI47_11290).
* 3-Methyl-2-oxobutanoic acid => alpha-Isopropylmalate. alpha-Isopropylmalate + CoA <=> Acetyl-CoA + 3-Methyl-2-oxobutanoic acid + H2O (R01213, EC 2.3.3.13). Catalysed by 2-isopropylmalate synthase: leuA (IAI47_10235), leuA (IAI47_16000).
* alpha-Isopropylmalate => (2R,3S)-3-Isopropylmalate. (2R,3S)-3-Isopropylmalate <=> alpha-Isopropylmalate (R10170, EC 4.2.1.33). Catalysed by 3-isopropylmalate/(R)-2-methylmalate dehydratase large subunit: leuC; 3-isopropylmalate/(R)-2-methylmalate dehydratase small subunit: leuD.
* (2R,3S)-3-Isopropylmalate => 4-Methyl-2-oxopentanoate. (2R,3S)-3-Isopropylmalate + NAD+ <=> 4-Methyl-2-oxopentanoate + CO2 + NADH + H+ (R10052, EC 1.1.1.85). Catalysed by 3-isopropylmalate dehydrogenase: leuB.
* L-Aspartate => L-Asparagine. ATP + L-Aspartate + L-Glutamine + H2O <=> AMP + Diphosphate + L-Asparagine + L-Glutamate (R00578, EC 6.3.5.4). Catalysed by asparagine synthase (glutamine-hydrolysing): asnB (IAI47_13900).
* L-Glutamate => L-Glutamine. ATP + L-Glutamate + Ammonia <=> ADP + Orthophosphate + L-Glutamine (R00253, EC 6.3.1.2). Catalysed by glutamine synthetase: glnA (IAI47_00460).
* L-Glutamine => L-Glutamate. 2 L-Glutamate + NADP+ <=> L-Glutamine + 2-Oxoglutarate + NADPH + H+ (R00114, EC 1.4.1.13). Catalysed by glutamate synthase (NADPH) large chain: IAI47_17220.
* L-Threonine <=> Glycine. L-Threonine <=> Glycine + Acetaldehyde (R00751, EC 4.1.2.48). Catalysed by threonine aldolase: ltaE (IAI47_12975).
* (S)-1-Pyrroline-5-carboxylate => L-Proline. L-Proline + NAD+ <=> (S)-1-Pyrroline-5-carboxylate + NADH + H+ (R01248, EC 1.5.1.2). Catalysed by pyrroline-5-carboxylate reductase: proC.
* O-Acetyl-L-serine => S-Sulfo-L-cysteine. O-Acetyl-L-serine + Thiosulfate <=> S-Sulfo-L-cysteine + Acetate (R03132, EC 2.5.1.144). Catalysed by S-sulfo-L-cysteine synthase (O-acetyl-L-serine-dependent): cysM (IAI47_05405).
* L-Histidinol => L-Histidine. L-Histidinol + 2 NAD+ + H2O <=> L-Histidine + 2 NADH + 2 H+ (R01158, EC 1.1.1.23). Catalysed by histidinol dehydrogenase: hisD.
* L-Leucine <=> 4-Methyl-2-oxopentanoate. L-Leucine + 2-Oxoglutarate <=> 4-Methyl-2-oxopentanoate + L-Glutamate (R01090, EC 2.6.1.42). Catalysed by branched-chain amino acid aminotransferase: IAI47_01030.

Modules complete in this genome
* Valine/isoleucine biosynthesis, pyruvate => valine / 2-oxobutanoate => isoleucine (M00019)
* Serine biosynthesis, glycerate-3P => serine (M00020)
* Cysteine biosynthesis, serine => cysteine (M00021)
* Shikimate pathway, phosphoenolpyruvate + erythrose-4P => chorismate (M00022)
* Tryptophan biosynthesis, chorismate => tryptophan (M00023)
* Phenylalanine biosynthesis, chorismate => phenylpyruvate => phenylalanine (M00024)
* Tyrosine biosynthesis, chorismate => HPP => tyrosine (M00025)
* Histidine biosynthesis, PRPP => histidine (M00026)
* Ornithine biosynthesis, glutamate => ornithine (M00028)
* Citrate cycle, first carbon oxidation, oxaloacetate => 2-oxoglutarate (M00010)
* Glycolysis, core module involving three-carbon compounds (M00002)
* PRPP biosynthesis, ribose-5P => PRPP (M00005)
* Pentose phosphate pathway, non-oxidative phase, fructose-6P => ribose-5P (M00007)
* Proline biosynthesis, glutamate => proline (M00015)
* Lysine biosynthesis, succinyl-DAP pathway, aspartate => lysine (M00016)
* Methionine biosynthesis, aspartate => homoserine => methionine (M00017)
* Threonine biosynthesis, aspartate => homoserine => threonine (M00018)
* Isoleucine biosynthesis, threonine => 2-oxobutanoate => isoleucine (M00570)
* Leucine biosynthesis, 2-oxoisovalerate => 2-oxoisocaproate (M00432)
